blankName (bioengtaltech/eciYali5-GEM): Glyoxylate and dicarboxylate metabolism
Organism: Yarrowia lipolytica CLIB122
31 reactions and 17 genes.

reaction | equation | compartment | EC | gene rule | PMID
catalase | 2 hydrogen peroxide + 1.97438e-05 prot_Q6C3J7 => oxygen + 2 H2O | cytoplasm | - | YALI0E34265g | -
catalase | 2 hydrogen peroxide + 1.95729e-05 prot_Q6C3H7 => oxygen + 2 H2O | cytoplasm | - | YALI0E34749g | -
catalase | 2 hydrogen peroxide + 1.82422e-05 prot_Q6BZT7 => oxygen + 2 H2O | cytoplasm | - | YALI0F30987g | -
catalase | 2 hydrogen peroxide [peroxisome] + 1.97438e-05 prot_Q6C3J7 [cytoplasm] => oxygen [peroxisome] + 2 H2O [peroxisome] | several | - | YALI0E34265g | -
catalase | 2 hydrogen peroxide [peroxisome] + 1.95729e-05 prot_Q6C3H7 [cytoplasm] => oxygen [peroxisome] + 2 H2O [peroxisome] | several | - | YALI0E34749g | -
catalase | 2 hydrogen peroxide [peroxisome] + 1.82422e-05 prot_Q6BZT7 [cytoplasm] => oxygen [peroxisome] + 2 H2O [peroxisome] | several | - | YALI0F30987g | -
glycine cleavage system | THF [mitochondrion] + L-glycine [mitochondrion] + NAD [mitochondrion] + 3.34138 prot_Q6C340 [cytoplasm] + 1.44593 prot_Q6C7J7 [cytoplasm] + 4.03215 prot_Q6C8C6 [cytoplasm] + 8.24963 prot_Q6CHE0 [cytoplasm] => 5,10-methylenetetrahydrofolate [mitochondrion] + H+_p+1 [mitochondrion] + NADH [mitochondrion] + carbon dioxide [mitochondrion] + ammonium [mitochondrion] | several | - | YALI0E00242g and YALI0F02849g and YALI0D20768g and YALI0A09856g | -
malate dehydrogenase (reversible) | H+_p+1 [mitochondrion] + NADH [mitochondrion] + oxaloacetate [mitochondrion] + 8.19513e-05 prot_Q6C8V3 [cytoplasm] => NAD [mitochondrion] + (S)-malate [mitochondrion] | several | - | YALI0D16753g | -
malate dehydrogenase | NAD [mitochondrion] + (S)-malate [mitochondrion] + 0.119775 prot_Q6C8V3 [cytoplasm] => H+_p+1 [mitochondrion] + NADH [mitochondrion] + oxaloacetate [mitochondrion] | several | - | YALI0D16753g | -
malate dehydrogenase (reversible) | H+_p+1 [mitochondrion] + NADH [mitochondrion] + oxaloacetate [mitochondrion] + 7.91575e-05 prot_Q6C5X9 [cytoplasm] => NAD [mitochondrion] + (S)-malate [mitochondrion] | several | - | YALI0E14190g | -
malate dehydrogenase | NAD [mitochondrion] + (S)-malate [mitochondrion] + 3.10322 prot_Q6C5X9 [cytoplasm] => H+_p+1 [mitochondrion] + NADH [mitochondrion] + oxaloacetate [mitochondrion] | several | - | YALI0E14190g | -
citrate synthase | H2O [mitochondrion] + acetyl-CoA [mitochondrion] + oxaloacetate [mitochondrion] + 0.0847937 prot_Q6C7I2 [cytoplasm] => H+_p+1 [mitochondrion] + citrate [mitochondrion] + coenzyme A [mitochondrion] | several | - | YALI0E00638g | -
citrate synthase | H2O [mitochondrion] + acetyl-CoA [mitochondrion] + oxaloacetate [mitochondrion] + 0.480388 prot_Q6C793 [cytoplasm] => H+_p+1 [mitochondrion] + citrate [mitochondrion] + coenzyme A [mitochondrion] | several | - | YALI0E02684g | -
isocitrate lyase | isocitrate + 1.43223 prot_P41555 => glyoxylate + succinate | cytoplasm | - | YALI0C16885g | -
malate synthase | glyoxylate + H2O + acetyl-CoA + 0.103489 prot_Q6C8J4 => H+_p+1 + (S)-malate + coenzyme A | cytoplasm | - | YALI0D19140g | -
malate dehydrogenase, cytoplasmic (reversible) | H+_p+1 + NADH + oxaloacetate + 7.91575e-05 prot_Q6C5X9 => NAD + (S)-malate | cytoplasm | - | YALI0E14190g | -
malate dehydrogenase, cytoplasmic | NAD + (S)-malate + 0.00843607 prot_Q6C5X9 => H+_p+1 + NADH + oxaloacetate | cytoplasm | - | YALI0E14190g | -
malate synthase | glyoxylate + H2O + acetyl-CoA + 0.106082 prot_Q6C5R9 => H+_p+1 + (S)-malate + coenzyme A | cytoplasm | - | YALI0E15708g | -
isocitrate lyase | isocitrate + 2.54137 prot_Q6BZP5 => glyoxylate + succinate | cytoplasm | - | YALI0F31999g | -
malate synthase | acetyl-CoA [peroxisome] + H2O [peroxisome] + glyoxylate [peroxisome] + 0.103489 prot_Q6C8J4 [cytoplasm] => H+_p+1 [peroxisome] + coenzyme A [peroxisome] + (S)-malate [peroxisome] | several | - | YALI0D19140g | -
malate dehydrogenase, peroxisomal (reversible) | H+_p+1 [peroxisome] + NADH [peroxisome] + oxaloacetate [peroxisome] + 8.19513e-05 prot_Q6C8V3 [cytoplasm] => NAD [peroxisome] + (S)-malate [peroxisome] | several | - | YALI0D16753g | -
malate dehydrogenase, peroxisomal | NAD [peroxisome] + (S)-malate [peroxisome] + 0.00873381 prot_Q6C8V3 [cytoplasm] => H+_p+1 [peroxisome] + NADH [peroxisome] + oxaloacetate [peroxisome] | several | - | YALI0D16753g | -
malate dehydrogenase, peroxisomal (reversible) | H+_p+1 [peroxisome] + NADH [peroxisome] + oxaloacetate [peroxisome] + 7.91575e-05 prot_Q6C5X9 [cytoplasm] => NAD [peroxisome] + (S)-malate [peroxisome] | several | - | YALI0E14190g | -
malate dehydrogenase, peroxisomal | NAD [peroxisome] + (S)-malate [peroxisome] + 0.00843607 prot_Q6C5X9 [cytoplasm] => H+_p+1 [peroxisome] + NADH [peroxisome] + oxaloacetate [peroxisome] | several | - | YALI0E14190g | -
citrate synthase, peroxisomal | acetyl-CoA [peroxisome] + oxaloacetate [peroxisome] + H2O [peroxisome] + 0.0847937 prot_Q6C7I2 [cytoplasm] => H+_p+1 [peroxisome] + coenzyme A [peroxisome] + citrate [peroxisome] | several | - | YALI0E00638g | -
citrate synthase, peroxisomal | acetyl-CoA [peroxisome] + oxaloacetate [peroxisome] + H2O [peroxisome] + 0.480388 prot_Q6C793 [cytoplasm] => H+_p+1 [peroxisome] + coenzyme A [peroxisome] + citrate [peroxisome] | several | - | YALI0E02684g | -
malate synthase | acetyl-CoA [peroxisome] + H2O [peroxisome] + glyoxylate [peroxisome] + 0.106082 prot_Q6C5R9 [cytoplasm] => H+_p+1 [peroxisome] + coenzyme A [peroxisome] + (S)-malate [peroxisome] | several | - | YALI0E15708g | -
cis-aconitate(3-) to isocitrate | H2O [mitochondrion] + cis-aconitate [mitochondrion] + 0.0763747 prot_Q6C9P6 [cytoplasm] => isocitrate [mitochondrion] | several | - | YALI0D09361g | -
cis-aconitate(3-) to isocitrate (reversible) | isocitrate [mitochondrion] + 2.90656 prot_Q6C9P6 [cytoplasm] => H2O [mitochondrion] + cis-aconitate [mitochondrion] | several | - | YALI0D09361g | -
cis-aconitate(3-) to isocitrate | H2O [mitochondrion] + cis-aconitate [mitochondrion] + 0.0488509 prot_Q6C5V2 [cytoplasm] => isocitrate [mitochondrion] | several | - | YALI0E14949g | -
cis-aconitate(3-) to isocitrate (reversible) | isocitrate [mitochondrion] + 2.05502 prot_Q6C5V2 [cytoplasm] => H2O [mitochondrion] + cis-aconitate [mitochondrion] | several | - | YALI0E14949g | -